MegaModel for ASV00001 from 2 GCFs (ModelSEED/ProjectNotebooks): Transport, extracellular
Organism: an organism or community that the file does not name
63 reactions and 79 genes.
The model file names no subsystems; reactions are grouped by the subsystem or pathway that their identifiers have in BiGG, VMH, KEGG or MetaCyc, so a group may be only a fragment of its pathway.

reaction | equation | compartment | EC | gene rule | PMID
meso-2,6-Diaminoheptanedioate transport via proton symport, reversible | meso-2,6-Diaminoheptanedioate [extracellular space] + proton [extracellular space] <-> meso-2,6-Diaminoheptanedioate [cytosol] + proton [cytosol] | several | - | - | -
Acetaldehyde Reversible Transport | Acetaldehyde [extracellular space] <-> Acetaldehyde [cytosol] | several | - | - | -
acetate transporter | Acetate [extracellular space] <-> Acetate [cytosol] | several | - | - | -
L-alanyl-L-aspartate transport via ABC system | L-alanyl-L-aspartate [extracellular space] + ATP [cytosol] + Water [cytosol] -> ADP [cytosol] + L-alanyl-L-aspartate [cytosol] + proton [cytosol] + hydrogenphosphate [cytosol] | several | - | ADH70_RS11435 or ADH70_RS22375 or ADH70_RS01175 or ADH70_RS16590 or ADH70_RS08610 or ADH70_RS06965 or ADH70_RS22365 or ADH70_RS16595 or ADH70_RS08615 or ADH70_RS22370 or ADH70_RS06955 or ADH70_RS08630 or ADH70_RS16615 or ADH70_RS11360 or ADH70_RS01155 or ADH70_RS11445 or ADH70_RS22355 or ADH70_RS06960 | -
L-alanyl-L-glutamine transport via ABC system | L-alanyl-L-glutamine [extracellular space] + ATP [cytosol] + Water [cytosol] -> ADP [cytosol] + L-alanyl-L-glutamine [cytosol] + proton [cytosol] + hydrogenphosphate [cytosol] | several | - | ADH70_RS08610 or ADH70_RS16590 or ADH70_RS01175 or ADH70_RS22375 or ADH70_RS11435 or ADH70_RS22365 or ADH70_RS06965 or ADH70_RS16595 or ADH70_RS08615 or ADH70_RS22370 or ADH70_RS06955 or ADH70_RS11360 or ADH70_RS01155 or ADH70_RS16615 or ADH70_RS08630 or ADH70_RS11445 or ADH70_RS06960 or ADH70_RS22355 | -
L-alanyl-L-glutamate transport via ABC system | L-alanyl-L-glutamate [extracellular space] + ATP [cytosol] + Water [cytosol] -> ADP [cytosol] + L-alanyl-L-glutamate [cytosol] + proton [cytosol] + hydrogenphosphate [cytosol] | several | - | ADH70_RS22375 or ADH70_RS11435 or ADH70_RS01175 or ADH70_RS16590 or ADH70_RS08610 or ADH70_RS06965 or ADH70_RS22365 or ADH70_RS06955 or ADH70_RS22370 or ADH70_RS08615 or ADH70_RS16595 or ADH70_RS11360 or ADH70_RS01155 or ADH70_RS16615 or ADH70_RS08630 or ADH70_RS22355 or ADH70_RS06960 or ADH70_RS11445 | -
L-alanylglycine transport via ABC system | L-alanylglycine [extracellular space] + ATP [cytosol] + Water [cytosol] -> ADP [cytosol] + L-alanylglycine [cytosol] + proton [cytosol] + hydrogenphosphate [cytosol] | several | - | ADH70_RS01175 or ADH70_RS22375 or ADH70_RS11435 or ADH70_RS08610 or ADH70_RS16590 or ADH70_RS06965 or ADH70_RS22365 or ADH70_RS22370 or ADH70_RS06955 or ADH70_RS08615 or ADH70_RS16595 or ADH70_RS11360 or ADH70_RS01155 or ADH70_RS08630 or ADH70_RS16615 or ADH70_RS11445 or ADH70_RS22355 or ADH70_RS06960 | -
L-alanyl-L-histidine transport via ABC system | L-alanyl-L-histidine [extracellular space] + ATP [cytosol] + Water [cytosol] -> ADP [cytosol] + L-alanyl-L-histidine [cytosol] + proton [cytosol] + hydrogenphosphate [cytosol] | several | - | ADH70_RS22375 or ADH70_RS11435 or ADH70_RS01175 or ADH70_RS16590 or ADH70_RS08610 or ADH70_RS06965 or ADH70_RS22365 or ADH70_RS06955 or ADH70_RS22370 or ADH70_RS08615 or ADH70_RS16595 or ADH70_RS16615 or ADH70_RS08630 or ADH70_RS01155 or ADH70_RS11360 or ADH70_RS06960 or ADH70_RS22355 or ADH70_RS11445 | -
L-alanyl-L-leucine transport via ABC system | L-alanyl-L-leucine [extracellular space] + ATP [cytosol] + Water [cytosol] -> ADP [cytosol] + L-alanyl-L-leucine [cytosol] + proton [cytosol] + hydrogenphosphate [cytosol] | several | - | ADH70_RS01175 or ADH70_RS11435 or ADH70_RS22375 or ADH70_RS08610 or ADH70_RS16590 or ADH70_RS22365 or ADH70_RS06965 or ADH70_RS16595 or ADH70_RS22370 or ADH70_RS06955 or ADH70_RS08615 or ADH70_RS01155 or ADH70_RS11360 or ADH70_RS08630 or ADH70_RS16615 or ADH70_RS06960 or ADH70_RS22355 or ADH70_RS11445 | -
L-alanyl-L-threonine transport via ABC system | L-alanyl-L-threonine [extracellular space] + ATP [cytosol] + Water [cytosol] -> ADP [cytosol] + L-alanyl-L-threonine [cytosol] + proton [cytosol] + hydrogenphosphate [cytosol] | several | - | ADH70_RS16590 or ADH70_RS08610 or ADH70_RS11435 or ADH70_RS22375 or ADH70_RS01175 or ADH70_RS06965 or ADH70_RS22365 or ADH70_RS16595 or ADH70_RS08615 or ADH70_RS22370 or ADH70_RS06955 or ADH70_RS16615 or ADH70_RS08630 or ADH70_RS01155 or ADH70_RS11360 or ADH70_RS11445 or ADH70_RS22355 or ADH70_RS06960 | -
Alanine-Sodium symporter | L-alanine [extracellular space] + Sodium [extracellular space] <-> Sodium [cytosol] + L-alanine [cytosol] | several | - | ADH70_RS04180 or ADH70_RS08910 | -
Biotin transport via ABC system | Biotin [extracellular space] + ATP [cytosol] + Water [cytosol] -> Biotin [cytosol] + ADP [cytosol] + proton [cytosol] + hydrogenphosphate [cytosol] | several | - | ADH70_RS00160 | -
butanesulfonate transport via ABC system | butanesulfonate [extracellular space] + ATP [cytosol] + Water [cytosol] -> butanesulfonate [cytosol] + ADP [cytosol] + proton [cytosol] + hydrogenphosphate [cytosol] | several | - | unknown genes and ADH70_RS19195 | -
Calcium transport via proton antiport, irreversible | calcium(2+) [extracellular space] + proton [cytosol] -> calcium(2+) [cytosol] + proton [extracellular space] | several | - | - | -
L-cysteinylglycine transport via ABC system | L-cysteinylglycine [extracellular space] + ATP [cytosol] + Water [cytosol] -> ADP [cytosol] + L-cysteinylglycine [cytosol] + proton [cytosol] + hydrogenphosphate [cytosol] | several | - | ADH70_RS08610 or ADH70_RS16590 or ADH70_RS01175 or ADH70_RS22375 or ADH70_RS11435 or ADH70_RS22365 or ADH70_RS06965 or ADH70_RS08615 or ADH70_RS22370 or ADH70_RS06955 or ADH70_RS16595 or ADH70_RS08630 or ADH70_RS16615 or ADH70_RS01155 or ADH70_RS11360 or ADH70_RS11445 or ADH70_RS06960 or ADH70_RS22355 | -
CO2 Transporter via Diffusion | Carbon dioxide [extracellular space] <-> Carbon dioxide [cytosol] | several | - | - | -
Fatty acid (dodecanoate) transport via facilitated irreversible diffusion | laurate [extracellular space] <-> laurate [cytosol] | several | - | - | -
Dextrin uptake via ABC transporter | Dextrin [extracellular space] + ATP [cytosol] + Water [cytosol] -> ADP [cytosol] + Dextrin [cytosol] + proton [cytosol] + hydrogenphosphate [cytosol] | several | - | - | -
D-Lactate Transport via Proton Symport | D-lactate [extracellular space] + proton [extracellular space] <-> proton [cytosol] + D-lactate [cytosol] | several | - | - | -
Ethanolamine transport in via proton symport | Ethanolamine [extracellular space] + proton [extracellular space] -> Ethanolamine [cytosol] + proton [cytosol] | several | - | ADH70_RS04640 | -
ethanesulfonate transport via ABC system | ethanesulfonate [extracellular space] + ATP [cytosol] + Water [cytosol] -> ethanesulfonate [cytosol] + ADP [cytosol] + proton [cytosol] + hydrogenphosphate [cytosol] | several | - | unknown gene and ADH70_RS19195 and unknown gene | -
ethanol reversible transport via proton symport | Ethanol [extracellular space] + proton [extracellular space] <-> Ethanol [cytosol] + proton [cytosol] | several | - | - | -
formate transport in via proton symport | Formate [extracellular space] + proton [extracellular space] <-> Formate [cytosol] + proton [cytosol] | several | - | ADH70_RS21775 | -
fumarate irreversible transport via symport | Fumarate [extracellular space] + proton [extracellular space] -> Fumarate [cytosol] + proton [cytosol] | several | - | - | -
Glycyl-L-asparagine transport via ABC system | ATP [cytosol] + Glycyl-L-asparagine [extracellular space] + Water [cytosol] -> ADP [cytosol] + Glycyl-L-asparagine [cytosol] + proton [cytosol] + hydrogenphosphate [cytosol] | several | - | ADH70_RS01175 or ADH70_RS11435 or ADH70_RS22375 or ADH70_RS08610 or ADH70_RS16590 or ADH70_RS06965 or ADH70_RS22365 or ADH70_RS16595 or ADH70_RS22370 or ADH70_RS06955 or ADH70_RS08615 or ADH70_RS11360 or ADH70_RS01155 or ADH70_RS16615 or ADH70_RS08630 or ADH70_RS06960 or ADH70_RS22355 or ADH70_RS11445 | -
Glycyl-L-aspartate transport via ABC system | ATP [cytosol] + Glycyl-L-aspartate [extracellular space] + Water [cytosol] -> ADP [cytosol] + Glycyl-L-aspartate [cytosol] + proton [cytosol] + hydrogenphosphate [cytosol] | several | - | ADH70_RS11435 or ADH70_RS22375 or ADH70_RS01175 or ADH70_RS16590 or ADH70_RS08610 or ADH70_RS06965 or ADH70_RS22365 or ADH70_RS08615 or ADH70_RS22370 or ADH70_RS06955 or ADH70_RS16595 or ADH70_RS16615 or ADH70_RS08630 or ADH70_RS01155 or ADH70_RS11360 or ADH70_RS22355 or ADH70_RS06960 or ADH70_RS11445 | -
glycerol-3-phosphate transport in via proton symport | Glycerol 3-phosphate [extracellular space] + proton [extracellular space] <-> Glycerol 3-phosphate [cytosol] + proton [cytosol] | several | - | ADH70_RS14360 | -
Glycyl-L-glutamine transport via ABC system | ATP [cytosol] + Glycyl-L-glutamine [extracellular space] + Water [cytosol] -> ADP [cytosol] + Glycyl-L-glutamine [cytosol] + proton [cytosol] + hydrogenphosphate [cytosol] | several | - | ADH70_RS08610 or ADH70_RS16590 or ADH70_RS01175 or ADH70_RS22375 or ADH70_RS11435 or ADH70_RS06965 or ADH70_RS22365 or ADH70_RS16595 or ADH70_RS08615 or ADH70_RS06955 or ADH70_RS22370 or ADH70_RS01155 or ADH70_RS11360 or ADH70_RS16615 or ADH70_RS08630 or ADH70_RS22355 or ADH70_RS06960 or ADH70_RS11445 | -
Glycyl-L-glutamate transport via ABC system | ATP [cytosol] + Glycyl-L-glutamate [extracellular space] + Water [cytosol] -> ADP [cytosol] + Glycyl-L-glutamate [cytosol] + proton [cytosol] + hydrogenphosphate [cytosol] | several | - | ADH70_RS01175 or ADH70_RS11435 or ADH70_RS22375 or ADH70_RS08610 or ADH70_RS16590 or ADH70_RS22365 or ADH70_RS06965 or ADH70_RS06955 or ADH70_RS22370 or ADH70_RS08615 or ADH70_RS16595 or ADH70_RS16615 or ADH70_RS08630 or ADH70_RS11360 or ADH70_RS01155 or ADH70_RS22355 or ADH70_RS06960 or ADH70_RS11445 | -
Transport of Glycylleucine by the Apical Pept1 Amino Acid Transporters | Glycylleucine [extracellular space] + proton [extracellular space] -> Glycylleucine [cytosol] + proton [cytosol] | several | - | ADH70_RS08610 or ADH70_RS16590 or ADH70_RS01175 or ADH70_RS11435 or ADH70_RS22375 or ADH70_RS22365 or ADH70_RS06965 or ADH70_RS22370 or ADH70_RS06955 or ADH70_RS08615 or ADH70_RS16595 or ADH70_RS16615 or ADH70_RS08630 or ADH70_RS11360 or ADH70_RS01155 or ADH70_RS11445 or ADH70_RS22355 or ADH70_RS06960 | -
Hydrolysis of Glycylleucine | Glycylleucine + Water <-> Glycine + L-leucine | cytosol | 3.4.11.2 | ADH70_RS14025 or ADH70_RS11630 or ADH70_RS14295 or ADH70_RS22390 or ADH70_RS04470 | -
Hydrolysis of Prolylglycine | Glycylproline + Water <-> L-proline + Glycine | cytosol | 3.4.13.18 | ADH70_RS11630 or ADH70_RS14025 or ADH70_RS22390 or ADH70_RS14295 or ADH70_RS04470 | -
proline transporter | Sodium [extracellular space] + L-proline [extracellular space] <-> Sodium [cytosol] + L-proline [cytosol] | several | - | ADH70_RS14705 | -
Glycyl-L-methionine transport via ABC system | ATP [cytosol] + Glycyl-L-methionine [extracellular space] + Water [cytosol] -> ADP [cytosol] + Glycyl-L-methionine [cytosol] + proton [cytosol] + hydrogenphosphate [cytosol] | several | - | ADH70_RS08610 or ADH70_RS16590 or ADH70_RS01175 or ADH70_RS22375 or ADH70_RS11435 or ADH70_RS22365 or ADH70_RS06965 or ADH70_RS08615 or ADH70_RS06955 or ADH70_RS22370 or ADH70_RS16595 or ADH70_RS11360 or ADH70_RS01155 or ADH70_RS08630 or ADH70_RS16615 or ADH70_RS11445 or ADH70_RS22355 or ADH70_RS06960 | -
Glycyl-L-phenylalanine transport via ABC system | ATP [cytosol] + Glycylphenylalanine [extracellular space] + Water [cytosol] -> ADP [cytosol] + Glycylphenylalanine [cytosol] + proton [cytosol] + hydrogenphosphate [cytosol] | several | - | ADH70_RS22375 or ADH70_RS11435 or ADH70_RS01175 or ADH70_RS16590 or ADH70_RS08610 or ADH70_RS06965 or ADH70_RS22365 or ADH70_RS16595 or ADH70_RS06955 or ADH70_RS22370 or ADH70_RS08615 or ADH70_RS01155 or ADH70_RS11360 or ADH70_RS08630 or ADH70_RS16615 or ADH70_RS22355 or ADH70_RS06960 or ADH70_RS11445 | -
Glycyl-L-proline transport via ABC system | ATP [cytosol] + Glycylproline [extracellular space] + Water [cytosol] -> ADP [cytosol] + Glycylproline [cytosol] + proton [cytosol] + hydrogenphosphate [cytosol] | several | - | ADH70_RS01175 or ADH70_RS22375 or ADH70_RS11435 or ADH70_RS08610 or ADH70_RS16590 or ADH70_RS22365 or ADH70_RS06965 or ADH70_RS08615 or ADH70_RS06955 or ADH70_RS22370 or ADH70_RS16595 or ADH70_RS11360 or ADH70_RS01155 or ADH70_RS16615 or ADH70_RS08630 or ADH70_RS11445 or ADH70_RS06960 or ADH70_RS22355 | -
H2O Transport via Diffusion | Water [extracellular space] <-> Water [cytosol] | several | - | - | -
Mercury (Hg+2) ABC transporter | Hg2+ [cytosol] + ATP [cytosol] + Water [cytosol] -> ADP [cytosol] + proton [cytosol] + Hg2+ [extracellular space] + hydrogenphosphate [cytosol] | several | - | ADH70_RS17010 or ADH70_RS17000 or ADH70_RS05370 or ADH70_RS22900 or ADH70_RS01755 or ADH70_RS11100 or ADH70_RS15940 | -
Hypoxanthine Transport | Hypoxanthine [extracellular space] <-> Hypoxanthine [cytosol] | several | - | ADH70_RS22610 or ADH70_RS17700 | -
isethionate transport via ABC system | ATP [cytosol] + Water [cytosol] + Isethionic acid [extracellular space] -> Isethionic acid [cytosol] + ADP [cytosol] + proton [cytosol] + hydrogenphosphate [cytosol] | several | - | unknown gene and ADH70_RS19195 and unknown gene | -
L-Lactate Reversible Transport via Proton Symport | proton [extracellular space] + L-lactate [extracellular space] <-> proton [cytosol] + L-lactate [cytosol] | several | - | - | -
Melibiose transport in via symport, reversible | proton [extracellular space] + Melibiose [extracellular space] <-> proton [cytosol] + Melibiose [cytosol] | several | - | ADH70_RS18935 | -
L-methionyl-L-alanine transport via ABC system | ATP [cytosol] + Water [cytosol] + L-methionyl-L-alanine [extracellular space] -> ADP [cytosol] + proton [cytosol] + L-methionyl-L-alanine [cytosol] + hydrogenphosphate [cytosol] | several | - | ADH70_RS16590 or ADH70_RS08610 or ADH70_RS11435 or ADH70_RS22375 or ADH70_RS01175 or ADH70_RS22365 or ADH70_RS06965 or ADH70_RS06955 or ADH70_RS22370 or ADH70_RS08615 or ADH70_RS16595 or ADH70_RS08630 or ADH70_RS16615 or ADH70_RS11360 or ADH70_RS01155 or ADH70_RS06960 or ADH70_RS22355 or ADH70_RS11445 | -
L-methionine reversible transport via proton symport | proton [extracellular space] + L-methionine [extracellular space] <-> proton [cytosol] + L-methionine [cytosol] | several | - | - | -
Menaquinone secretion (menaquinone 7) | Menaquinone 7 [extracellular space] -> Menaquinone 7 [cytosol] | several | - | - | -
Sodium Proton Antiporter (H:Na Is 1:1) | proton [extracellular space] + Sodium [cytosol] <-> proton [cytosol] + Sodium [extracellular space] | several | - | ADH70_RS13690 or ADH70_RS09090 or ADH70_RS09875 or ((ADH70_RS22165 or ADH70_RS19620) and (ADH70_RS13690 or ADH70_RS09090 or ADH70_RS09875)) | -
Transport of Ammonium ion | Ammonium [extracellular space] <-> Ammonium [cytosol] | several | 3.2.1.18 | - | -
O2 transport in via diffusion | O2 [extracellular space] -> O2 [cytosol] | several | - | - | -
Lead (Pb+2) ABC transporter | Lead [cytosol] + ATP [cytosol] + Water [cytosol] -> ADP [cytosol] + proton [cytosol] + Lead [extracellular space] + hydrogenphosphate [cytosol] | several | - | ADH70_RS17000 or ADH70_RS17010 or ADH70_RS22900 or ADH70_RS05370 or ADH70_RS15940 or ADH70_RS01755 or ADH70_RS11100 | -
PIt7ir | 3 Sodium [extracellular space] + hydrogenphosphate [extracellular space] -> 3 Sodium [cytosol] + hydrogenphosphate [cytosol] | several | - | ADH70_RS07445 or ADH70_RS22845 or ADH70_RS10115 | -
Pantothenate transport via ECF transporter | ATP [cytosol] + Water [cytosol] + (R)-Pantothenate [extracellular space] -> ADP [cytosol] + proton [cytosol] + hydrogenphosphate [cytosol] + (R)-Pantothenate [cytosol] | several | - | - | -
riboflavin transport in via proton symport reversible | proton [extracellular space] + Riboflavin [extracellular space] <-> proton [cytosol] + Riboflavin [cytosol] | several | - | ADH70_RS08110 or ADH70_RS21705 | -
Siroheme transport via ABC system | ATP [cytosol] + Water [cytosol] + Siroheme [extracellular space] -> Siroheme [cytosol] + ADP [cytosol] + proton [cytosol] + hydrogenphosphate [cytosol] | several | - | - | -
succinate transport via proton symport | proton [extracellular space] + Succinate [extracellular space] <-> proton [cytosol] + Succinate [cytosol] | several | - | ADH70_RS10985 or ADH70_RS16160 or ADH70_RS09990 or ADH70_RS17845 or ADH70_RS01770 | -
sulfoacetate transport via ABC system | ATP [cytosol] + Water [cytosol] + sulfoacetate [extracellular space] -> sulfoacetate [cytosol] + ADP [cytosol] + proton [cytosol] + hydrogenphosphate [cytosol] | several | - | unknown gene and ADH70_RS19195 and unknown gene | -
D-Xylose Reversible Transport | aldehydo-D-xylose [extracellular space] <-> aldehydo-D-xylose [cytosol] | several | - | ADH70_RS23835 or ADH70_RS22055 or ADH70_RS05820 or ADH70_RS13815 or ADH70_RS07275 or ADH70_RS12310 or ADH70_RS19345 | -
Major Facilitator (Mfs) Tcdb:2.A.18.6.3 | L-glutamate [extracellular space] + Sodium [extracellular space] -> L-glutamate [cytosol] + Sodium [cytosol] | several | - | ADH70_RS21365 | -
Y+Lat2 Utilized Transport | L-arginine [extracellular space] + Ornithine [cytosol] <-> L-arginine [cytosol] + Ornithine [extracellular space] | several | - | ADH70_RS09350 or ADH70_RS14860 or ADH70_RS06610 | -
Major Facilitator(MFS) TCDB:2.A.1.14.6 | Chloride [extracellular space] <-> Chloride [cytosol] | several | - | ADH70_RS10040 or ADH70_RS10550 | -
cadmium transport out via antiport, reversible | potassium [extracellular space] + Cadmium [cytosol] + proton [extracellular space] <-> potassium [cytosol] + Cadmium [extracellular space] + proton [cytosol] | several | - | ADH70_RS11490 | -
potassium transport via uniport reversible (facilitated diffusion) | potassium [extracellular space] <-> potassium [cytosol] | several | - | - | -
potassium proton antiporter irreversible | proton [extracellular space] + potassium [cytosol] -> proton [cytosol] + potassium [extracellular space] | several | - | ADH70_RS17735 or ADH70_RS21720 or ADH70_RS22885 or ADH70_RS22890 or ADH70_RS21725 or ADH70_RS17730 | -
H+/K+ Gastric/Non-Gastric P-ATPase And ABC ATPase | ATP [cytosol] + Water [cytosol] + potassium [extracellular space] -> ADP [cytosol] + proton [extracellular space] + potassium [cytosol] + hydrogenphosphate [cytosol] | several | 3.6.3.10, 3.6.3.12 | ADH70_RS22685 or ADH70_RS22680 or ADH70_RS22690 | -